One subsystem of SRR9220123.asm1 (Gibbons-Lab/2021_microbiome_course_data), a genome-scale metabolic model of an organism or community that the file does not name: 58 reactions and 53 genes.
The model file names no subsystems; reactions are grouped by the subsystem or pathway that their identifiers have in BiGG, VMH, KEGG or MetaCyc, so a group may be only a fragment of its pathway.

1. Acetylornithine deacetylase, EC 3.5.1.14, 3.5.1.16
   N2-Acetyl-L-ornithine + H2O => Acetate + Ornithine  (cytosol)
   Genes: k141_0_106 or k141_184_9

2. Ornithine carbamoyltransferase, EC 2.1.3.3
   Carbamoyl phosphate + Ornithine <=> L-Citrulline + H+ + Phosphate  (cytosol)
   Genes: k141_2_21

3. Argininosuccinate synthase, EC 6.3.4.5
   L-Aspartate + ATP + L-Citrulline => AMP + N(omega)-(L-Arginino)succinate + H+ + Diphosphate  (cytosol)
   Genes: k141_0_109 or k141_110_102

4. Argininosuccinate lyase, EC 4.3.2.1
   N(omega)-(L-Arginino)succinate <=> L-Arginine + Fumarate  (cytosol)
   Genes: k141_0_109 or k141_110_102

5. Arginine decarboxylase, EC 4.1.1.19
   L-Arginine + H+ => Agmatine + CO2  (cytosol)
   Genes: k141_207_4 or k141_71_90

6. Agmatinase, EC 3.5.3.11
   Agmatine + H2O => Putrescine + Urea  (cytosol)
   Genes: k141_71_88

7. Putrescine Transaminase, EC 2.6.1.29, 2.6.1.82
   2-Oxoglutarate + Putrescine => 4-Aminobutanal + L-Glutamate  (cytosol)
   Genes: k141_110_5 or k141_241_6

8. Aminobutyraldehyde dehydrogenase, EC 1.2.1.-, 1.2.1.19, 1.2.1.3
   4-Aminobutanal + H2O + NAD+ => 4-Aminobutanoate + 2 H+ + NADH  (cytosol)
   Genes: k141_16_30 or k141_184_47 or k141_192_16 or k141_219_3 or k141_59_175

9. 4-aminobutyrate transaminase, EC 2.6.1.19
   4-Aminobutanoate + 2-Oxoglutarate => L-Glutamate + Succinic semialdehyde  (cytosol)
   Genes: k141_182_49 or k141_184_45 or k141_241_6

10. N-acetylglutamate synthase, EC 2.3.1.1
   Acetyl-CoA + L-Glutamate => N-Acetyl-L-glutamate + CoA + H+  (cytosol)
   Genes: k141_229_37

11. Acetylglutamate kinase, EC 2.7.2.8
   N-Acetyl-L-glutamate + ATP => N-Acetyl-L-glutamyl 5-phosphate + ADP  (cytosol)
   Genes: k141_0_108

12. N-acetyl-g-glutamyl-phosphate reductase, EC 1.2.1.38
   N-Acetyl-L-glutamate 5-semialdehyde + NADP+ + Phosphate <=> N-Acetyl-L-glutamyl 5-phosphate + H+ + NADPH  (cytosol)
   Genes: k141_0_107

13. Acetylornithine transaminase, EC 2.6.1.11
   N2-Acetyl-L-ornithine + 2-Oxoglutarate <=> N-Acetyl-L-glutamate 5-semialdehyde + L-Glutamate  (cytosol)
   Genes: k141_110_5 or k141_182_49 or k141_184_45 or k141_241_6 or k141_47_68

14. N-acetylornithine deacetylase
   N-Acetyl-L-glutamate 5-semialdehyde + H2O => Acetate + L-Glutamate 5-semialdehyde  (cytosol)
   Genes: k141_0_106

15. Ornithine transaminase, EC 2.6.1.13
   2-Oxoglutarate + Ornithine <=> L-Glutamate 5-semialdehyde + L-Glutamate  (cytosol)
   Genes: k141_110_5 or k141_182_49 or k141_47_68

16. Glutamate 5-kinase, EC 2.7.2.11
   ATP + L-Glutamate => ADP + L-Glutamate 5-phosphate  (cytosol)
   Genes: k141_136_15 or k141_136_16

17. Glutamate-5-semialdehyde dehydrogenase, EC 1.2.1.41
   L-Glutamate 5-phosphate + H+ + NADPH => L-Glutamate 5-semialdehyde + NADP+ + Phosphate  (cytosol)
   Genes: k141_136_15

18. Glutamate 5 semialdehyde dehydrogenase, EC 1.2.1.41
   L-Glutamate 5-phosphate + H+ + NADH => L-Glutamate 5-semialdehyde + NAD+ + Phosphate  (cytosol)
   Genes: k141_136_15

19. 2-keto-4-methylthiobutyrate transamination, EC 2.6.1.5, 2.6.1.57
   2-keto-4-methylthiobutyrate + L-Glutamate => 2-Oxoglutarate + L-Methionine  (cytosol)
   Genes: k141_207_70

20. L erythro 4 Hydroxyglutamate2 oxoglutarate aminotransferase, EC 2.6.1.23
   2-Oxoglutarate + L erythro 4 Hydroxyglutamate => 4 Hydroxy 2 oxoglutarate + L-Glutamate  (cytosol)
   Genes: k141_195_86 or k141_207_70 or k141_219_8 or k141_42_111 or k141_64_20 or k141_99_45

21. Succinylornithine transaminase, EC 2.6.1.81
   2-Oxoglutarate + N2-Succinyl-L-ornithine => L-Glutamate + N2-Succinyl-L-glutamate 5-semialdehyde  (cytosol)
   Genes: k141_182_49 or k141_47_68

22. Succinylglutamic semialdehyde dehydrogenase, EC 1.2.1.71
   H2O + NAD+ + N2-Succinyl-L-glutamate 5-semialdehyde => 2 H+ + NADH + N2-Succinyl-L-glutamate  (cytosol)
   Genes: k141_182_51

23. Succinylglutamate desuccinylase, EC 3.5.1.96
   H2O + N2-Succinyl-L-glutamate => L-Glutamate + Succinate  (cytosol)
   Genes: k141_182_53

24. Succinate-semialdehyde dehydrogenase (NAD), EC 1.2.1.16, 1.2.1.24
   H2O + NAD+ + Succinic semialdehyde => 2 H+ + NADH + Succinate  (cytosol)
   Genes: k141_110_53 or k141_17_7 or k141_205_46 or k141_241_5

25. Succinate-semialdehyde dehydrogenase (NADP), EC 1.2.1.16, 1.2.1.79
   H2O + NADP+ + Succinic semialdehyde => 2 H+ + NADPH + Succinate  (cytosol)
   Genes: k141_17_7 or k141_205_46 or k141_21_22 or k141_241_5

26. Spermidine synthase, EC 2.5.1.16
   S-Adenosylmethioninamine + Putrescine => 5-Methylthioadenosine + H+ + Spermidine  (cytosol)
   Genes: k141_167_184

27. Methylthioadenosine nucleosidase, EC 3.2.2.16, 3.2.2.9
   5-Methylthioadenosine + H2O => 5-Methylthio-D-ribose + Adenine  (cytosol)
   Genes: k141_167_222

28. 5-methylthioribose kinase, EC 2.7.1.100
   5-Methylthio-D-ribose + ATP => 5-Methylthio-5-deoxy-D-ribose 1-phosphate + ADP + H+  (cytosol)

29. 5-methylthioribose-1-phosphate isomerase, EC 5.3.1.23
   5-Methylthio-5-deoxy-D-ribose 1-phosphate <=> 5-Methylthio-5-deoxy-D-ribulose 1-phosphate  (cytosol)

30. 5-Methylthio-5-deoxy-D-ribulose 1-phosphate dehydratase, EC 4.2.1.109
   5-Methylthio-5-deoxy-D-ribulose 1-phosphate => 2,3-diketo-5-methylthio-1-phosphopentane + H2O  (cytosol)

31. Glutathionylspermidine synthetase, EC 6.3.1.8, 6.3.1.9
   ATP + Reduced glutathione + Spermidine => ADP + Glutathionylspermidine + H+ + Phosphate  (cytosol)
   Genes: k141_138_52

32. Glutathionylspermidine amidase, EC 3.5.1.-, 3.5.1.78
   Glutathionylspermidine + H2O => Reduced glutathione + Spermidine  (cytosol)
   Genes: k141_138_52

33. Arginine racemase
   L-Arginine <=> D-Arginine  (cytosol)
   Genes: k141_207_71

34. Arginine succinyltransferase, EC 2.3.1.109
   L-Arginine + Succinyl-CoA => CoA + H+ + N2-Succinyl-L-arginine  (cytosol)
   Genes: k141_182_50

35. Succinylarginine dihydrolase, EC 3.5.3.23
   2 H2O + 2 H+ + N2-Succinyl-L-arginine => CO2 + 2 Ammonium + N2-Succinyl-L-ornithine  (cytosol)
   Genes: k141_182_52

36. Ornithine carbamoyltransferase  catabolic
   L-Citrulline + H+ + Phosphate => Carbamoyl phosphate + Ornithine  (cytosol)
   Genes: k141_2_21

37. Ornithine Decarboxylase, EC 4.1.1.17
   H+ + Ornithine => CO2 + Putrescine  (cytosol)
   Genes: k141_130_10 or k141_234_3

38. Ornithine cyclodeaminase, EC 4.3.1.12
   Ornithine <=> Ammonium + L-Proline  (cytosol)

39. Proline dehydrogenase, EC 1.5.-.-, 1.5.99.8
   FAD + L-Proline => 1-Pyrroline-5-carboxylate + FADH2 + H+  (cytosol)
   Genes: k141_21_22

40. 1-pyrroline-5-carboxylate dehydrogenase, EC 1.2.1.88, 1.5.1.12
   1-Pyrroline-5-carboxylate + 2 H2O + NAD+ => L-Glutamate + H+ + NADH  (cytosol)
   Genes: k141_21_22

41. Pyrroline-5-carboxylate reductase, EC 1.5.1.2
   1-Pyrroline-5-carboxylate + 2 H+ + NADPH => NADP+ + L-Proline  (cytosol)
   Genes: k141_59_109

42. Proline dehydrogenase (q8)
   L-Proline + Ubiquinone-8 => 1-Pyrroline-5-carboxylate + H+ + Ubiquinol-8  (cytosol)
   Genes: k141_21_22

43. Pyrroline-5-carboxylate reductase(nadh), EC 1.5.1.2, 1.5.99.8
   1-Pyrroline-5-carboxylate + 2 H+ + NADH => NAD+ + L-Proline  (cytosol)
   Genes: k141_59_109

44. PROR
   L-Proline <=> D-Proline + H+  (cytosol)

45. Adenosylmethionine decarboxylase, EC 4.1.1.50
   S-Adenosyl-L-methionine + H+ => S-Adenosylmethioninamine + CO2  (cytosol)
   Genes: k141_167_183

46. Aminopeptidase (pro-gly)
   H2O + L-Prolinylglycine => Glycine + L-Proline  (cytosol)
   Genes: k141_136_21 or k141_200_27 or k141_2_15 or k141_42_115

47. Arginine decarboxylase, EC 4.1.1.19
   L-Arginine + H+ => Agmatine + CO2  (periplasm)
   Genes: k141_71_90

48. Carbamoyl-phosphate synthase (glutamine-hydrolysing), EC 6.3.5.5
   2 ATP + L-Glutamine + H2O + Bicarbonate => 2 ADP + Carbamoyl phosphate + L-Glutamate + 2 H+ + Phosphate  (cytosol)
   Genes: k141_167_98 or k141_167_99 or k141_2_27 or (k141_167_98 and k141_167_99)

49. Oxoarginine decarboxylase, EC 4.1.1.75
   2-Oxoarginine + H+ => CO2 + 4-Guanidinobutanal  (cytosol)

50. 4 Guanidinobutanoate, EC 1.2.1.54
   4-Guanidinobutanal + H2O + NAD+ => 4 Guanidinobutanoate + 2 H+ + NADH  (cytosol)
   Genes: k141_184_47

51. 4-Guanidinobutanoate amidinohydrolase, EC 3.5.3.7
   4 Guanidinobutanoate + H2O => 4-Aminobutanoate + Urea  (cytosol)
   Genes: k141_71_88

52. L hydroxyproline reductase  NAD, EC 1.5.1.12, 1.5.1.2
   L 1 Pyrroline 3 hydroxy 5 carboxylate + 2 H+ + NADH => Trans 4 Hydroxy L proline + NAD+  (cytosol)
   Genes: k141_59_109

53. L hydroxyproline reductase  NADP, EC 1.5.1.12, 1.5.1.2
   L 1 Pyrroline 3 hydroxy 5 carboxylate + 2 H+ + NADPH <=> Trans 4 Hydroxy L proline + NADP+  (cytosol)
   Genes: k141_59_109

54. Trans-4-Hydroxy-L-proline:NAD+ 5-oxidoreductase Arginine and proline metabolism EC:1.5.1.2, EC 1.5.1.12
   Trans 4 Hydroxy L proline + NAD+ <=> L 1 Pyrroline 3 hydroxy 5 carboxylate + 2 H+ + NADH  (cytosol)
   Genes: k141_21_22

55. L-1-pyrroline-3-hydroxy-5-carboxylate dehydrogenase, EC 1.2.1.88, 1.5.1.12
   L 1 Pyrroline 3 hydroxy 5 carboxylate + 2 H2O + NAD+ => L erythro 4 Hydroxyglutamate + H+ + NADH  (cytosol)
   Genes: k141_21_22

56. PY5CCR
   L 1 Pyrroline 3 hydroxy 5 carboxylate + NADH + 2 H+ => Trans 4 Hydroxy L proline + NAD+  (cytosol)
   Genes: k141_59_109

57. PY5CCR2
   L 1 Pyrroline 3 hydroxy 5 carboxylate + NADPH + 2 H+ => Trans 4 Hydroxy L proline + NADP+  (cytosol)
   Genes: k141_59_109

58. PY5CDHE
   L 1 Pyrroline 3 hydroxy 5 carboxylate + 2 H2O + NADP+ => L erythro 4 Hydroxyglutamate + H+ + NADPH  (cytosol)
   Genes: k141_21_22

Genes: k141_182_49, k141_184_45, k141_241_6, k141_16_30, k141_184_47, k141_192_16, k141_219_3, k141_59_175, k141_0_108, k141_229_37, k141_0_106, k141_184_9, k141_110_5, k141_47_68, k141_167_183, k141_71_88, k141_0_107, k141_136_21, k141_200_27, k141_2_15, k141_42_115, k141_207_4, k141_71_90, k141_207_71, k141_0_109, k141_110_102, k141_182_50, k141_167_98, k141_167_99, k141_2_27, k141_195_86, k141_207_70, k141_219_8, k141_42_111, k141_64_20, k141_99_45, k141_136_15, k141_136_16, k141_138_52, k141_59_109, k141_21_22, k141_167_222, k141_2_21, k141_130_10, k141_234_3, k141_182_52, k141_182_53, k141_182_51, k141_167_184, k141_110_53, k141_17_7, k141_205_46, k141_241_5

Subsystem: Arginine and proline metabolism